Tyrosine Tryptophan and Phenylalanine Metabolism in an organism or community that the file does not name
Subsystem of Mb_iAF692 (ankueken/network_reduction_by_balanced_complexes), a genome-scale metabolic model of an organism or community that the file does not name. It holds 39 reactions and 28 genes.

1. fructose bisphosphate oxidase (FBPO)
   D Fructose 1 6 bisphosphate + Nicotinamide adenine dinucleotide -> 4 ketofructose 1 6 bisphosphate + H + Nicotinamide adenine dinucleotide reduced  (cytosol)
   Note: PROTEIN_ASSOCIATION:
PROTEIN_CLASS:

2. 4 ketofructose 1 6 bisphosphate phosphatase (4KFBPP)
   4 ketofructose 1 6 bisphosphate -> 4 5 diketo 6 deoxyfructose 1 phosphate + Phosphate  (cytosol)
   Note: PROTEIN_ASSOCIATION:
PROTEIN_CLASS:

3. 6 deoxy 5 ketofructose 1 phosphate synthase (DKFPS)
   4 5 diketo 6 deoxyfructose 1 phosphate + H + Nicotinamide adenine dinucleotide reduced -> 6 deoxy 5 ketofructose 1 phosphate + Nicotinamide adenine dinucleotide  (cytosol)
   Note: PROTEIN_ASSOCIATION:
PROTEIN_CLASS:

4. 6 deoxy 5 ketofructose 1 phosphate reductase (DKFPR_f)
   6 deoxy 5 ketofructose 1 phosphate + H + Nicotinamide adenine dinucleotide reduced -> 6 deoxy 5 ketomannitol 1 phosphate + Nicotinamide adenine dinucleotide  (cytosol)
   Note: PROTEIN_ASSOCIATION:
PROTEIN_CLASS:

5. 6 deoxy 5 ketomannitol 1 phosphateL aspartate semialdehyde ligase (DKMPASPL)
   L Aspartate 4 semialdehyde + 6 deoxy 5 ketomannitol 1 phosphate -> 3 7 dideoxy D threo hepto 2 amino 6 ulosonate + Glyceraldehyde 3 phosphate  (cytosol)
   Genes: MBd4071
   Note: PROTEIN_ASSOCIATION: AroX
PROTEIN_CLASS:

6. 3 7 dideoxy D threo hepto 2 6 diulosonate synthase (DOHDUS)
   3 7 dideoxy D threo hepto 2 amino 6 ulosonate + H2O + Nicotinamide adenine dinucleotide -> 3 7 dideoxy D threo hepto 2 6 diulosonate + H + Nicotinamide adenine dinucleotide reduced + Ammonium  (cytosol)
   Genes: MBd4072
   Note: PROTEIN_ASSOCIATION: AroB2
PROTEIN_CLASS:

7. 3 dehydroquinate synthase (DHQS2)
   3 7 dideoxy D threo hepto 2 6 diulosonate -> 3 Dehydroquinate  (cytosol)
   Genes: MBd4072
   Note: PROTEIN_ASSOCIATION: AroB2
PROTEIN_CLASS:

8. 3 dehydroquinate dehydratase (DHQD_f)
   3 Dehydroquinate -> 3 Dehydroshikimate + H2O  (cytosol)
   Genes: MBd4073
   Note: PROTEIN_ASSOCIATION: AroD1
PROTEIN_CLASS: 4.2.1.10

9. shikimate dehydrogenase (SHK3Dr_f), EC 1.1.1.25, 1.1.1.282
   3 Dehydroshikimate + H + Nicotinamide adenine dinucleotide phosphate reduced -> Nicotinamide adenine dinucleotide phosphate + Shikimate  (cytosol)
   Genes: MBd4074
   Note: PROTEIN_ASSOCIATION: AroE
PROTEIN_CLASS: 1.1.1.25

10. shikimate kinase (SHKK), EC 2.7.1.71
   ATP + Shikimate -> ADP + H + Shikimate 5 phosphate  (cytosol)
   Genes: MBd2307 or MBd2275
   Note: PROTEIN_ASSOCIATION: AroK
PROTEIN_CLASS: 2.7.1.71

11. 3 phosphoshikimate 1 carboxyvinyltransferase (PSCVT_f), EC 2.5.1.19
   Phosphoenolpyruvate + Shikimate 5 phosphate -> 5 O 1 Carboxyvinyl 3 phosphoshikimate + Phosphate  (cytosol)
   Genes: MBd4061
   Note: PROTEIN_ASSOCIATION: AroA
PROTEIN_CLASS: 2.5.1.19

12. chorismate synthase (CHORS), EC 4.2.3.5
   5 O 1 Carboxyvinyl 3 phosphoshikimate -> chorismate + Phosphate  (cytosol)
   Genes: MBd3540
   Note: PROTEIN_ASSOCIATION: AroC
PROTEIN_CLASS: 4.2.3.5

13. anthranilate synthase (ANS), EC 4.1.3.27
   chorismate + L Glutamine -> Anthranilate + L Glutamate + H + Pyruvate  (cytosol)
   Genes: MBd1427 and MBd1429
   Note: PROTEIN_ASSOCIATION: ( TrpE and TrpG )
PROTEIN_CLASS: 4.1.3.27

14. anthranilate phosphoribosyltransferase (ANPRT), EC 2.4.2.18
   Anthranilate + 5 Phospho alpha D ribose 1 diphosphate -> Diphosphate + N 5 Phospho D ribosyl anthranilate  (cytosol)
   Genes: MBd1425
   Note: PROTEIN_ASSOCIATION: TrpD
PROTEIN_CLASS: 2.4.2.18

15. phosphoribosylanthranilate isomerase irreversible (PRAIi), EC 5.3.1.24
   N 5 Phospho D ribosyl anthranilate -> 1 2 Carboxyphenylamino 1 deoxy D ribulose 5 phosphate  (cytosol)
   Genes: MBd1426
   Note: PROTEIN_ASSOCIATION: TrpF
PROTEIN_CLASS: 5.3.1.24

16. indole 3 glycerol phosphate synthase (IGPS), EC 4.1.1.48
   1 2 Carboxyphenylamino 1 deoxy D ribulose 5 phosphate + H -> C 3 Indolyl glycerol 3 phosphate + CO2 + H2O  (cytosol)
   Genes: MBd1422
   Note: PROTEIN_ASSOCIATION: TrpC
PROTEIN_CLASS: 4.1.1.48

17. tryptophan synthase indoleglycerol phosphate (TRPS1), EC 4.2.1.20
   C 3 Indolyl glycerol 3 phosphate + L Serine -> Glyceraldehyde 3 phosphate + H2O + L Tryptophan  (cytosol)
   Genes: MBd1424 and (MBd1423 or MBd1534)
   Note: PROTEIN_ASSOCIATION: ( TrpA and TrpB )
PROTEIN_CLASS: 4.2.1.20

18. tryptophan transaminase (TRPTA_f), EC 2.6.1.27
   2 Oxoglutarate + L Tryptophan -> L Glutamate + Indolepyruvate  (cytosol)
   Genes: MBd2323 or MBd2171 or MBd1820
   Note: PROTEIN_ASSOCIATION: ( AspB2 ) or ( AspB1 ) or ( TyrB )
PROTEIN_CLASS:

19. phenylalanine transaminase (PHETA1_b), EC 2.6.1.1, 2.6.1.5, 2.6.1.57
   L Glutamate + Phenylpyruvate -> 2 Oxoglutarate + L Phenylalanine  (cytosol)
   Genes: MBd2323 or MBd2171 or MBd1820
   Note: PROTEIN_ASSOCIATION: ( AspB2 ) or ( AspB1 ) or ( TyrB )
PROTEIN_CLASS: 2.6.1.58

20. phenylalanine transaminase (PHETA1_f), EC 2.6.1.1, 2.6.1.5, 2.6.1.57
   2 Oxoglutarate + L Phenylalanine -> L Glutamate + Phenylpyruvate  (cytosol)
   Genes: MBd2323 or MBd2171 or MBd1820
   Note: PROTEIN_ASSOCIATION: ( AspB2 ) or ( AspB1 ) or ( TyrB )
PROTEIN_CLASS: 2.6.1.58

21. tryptophan transaminase (TRPTA_b), EC 2.6.1.27
   L Glutamate + Indolepyruvate -> 2 Oxoglutarate + L Tryptophan  (cytosol)
   Genes: MBd2323 or MBd2171 or MBd1820
   Note: PROTEIN_ASSOCIATION: ( AspB2 ) or ( AspB1 ) or ( TyrB )
PROTEIN_CLASS:

22. tyrosine transaminase (TYRTA_f), EC 2.6.1.1, 2.6.1.5, 2.6.1.57
   2 Oxoglutarate + L Tyrosine -> 3 4 Hydroxyphenyl pyruvate + L Glutamate  (cytosol)
   Genes: MBd2323 or MBd2171 or MBd1820
   Note: PROTEIN_ASSOCIATION: ( AspB2 ) or ( AspB1 ) or ( TyrB )
PROTEIN_CLASS: 2.6.1.5

23. indolepyruvate ferredoxin oxidoreductase hydroxyphenylpyvurate (IOR3_f)
   3 4 Hydroxyphenyl pyruvate + Coenzyme A + 2 ferredoxin oxidized 24Fe 4S -> CO2 + 2 ferredoxin reduced 24Fe 4S + H + 4 Hydroxyphenylacetyl CoA  (cytosol)
   Genes: (MBd2740 and MBd2741) or (MBd0565 and MBd0566)
   Note: PROTEIN_ASSOCIATION: ( IorA2 and IorB2 ) or ( IorA1 and IorB1 )
PROTEIN_CLASS:

24. indolepyruvate ferredoxin oxidoreductase (IOR_b)
   CO2 + 2 ferredoxin reduced 24Fe 4S + H + S 2 indol 3 yl acetyl CoA -> Coenzyme A + 2 ferredoxin oxidized 24Fe 4S + Indolepyruvate  (cytosol)
   Genes: (MBd0565 and MBd0566) or (MBd2740 and MBd2741)
   Note: PROTEIN_ASSOCIATION: ( IorA1 and IorB1 ) or ( IorA2 and IorB2 )
PROTEIN_CLASS:

25. indolepyruvate ferredoxin oxidoreductase (IOR_f)
   Coenzyme A + 2 ferredoxin oxidized 24Fe 4S + Indolepyruvate -> CO2 + 2 ferredoxin reduced 24Fe 4S + H + S 2 indol 3 yl acetyl CoA  (cytosol)
   Genes: (MBd0565 and MBd0566) or (MBd2740 and MBd2741)
   Note: PROTEIN_ASSOCIATION: ( IorA1 and IorB1 ) or ( IorA2 and IorB2 )
PROTEIN_CLASS:

26. indolepyruvate ferredoxin oxidoreductase phenylpyvurate (IOR2_b)
   CO2 + 2 ferredoxin reduced 24Fe 4S + H + Phenylacetyl CoA -> Coenzyme A + 2 ferredoxin oxidized 24Fe 4S + Phenylpyruvate  (cytosol)
   Genes: (MBd2398 and MBd2397 and MBd2396) or (MBd2740 and MBd2741) or (MBd0565 and MBd0566)
   Note: PROTEIN_ASSOCIATION: ( VorA and VorB and VorC ) or ( IorA2 and IorB2 ) or ( IorA1 and IorB1 )
PROTEIN_CLASS:

27. indolepyruvate ferredoxin oxidoreductase phenylpyvurate (IOR2_f)
   Coenzyme A + 2 ferredoxin oxidized 24Fe 4S + Phenylpyruvate -> CO2 + 2 ferredoxin reduced 24Fe 4S + H + Phenylacetyl CoA  (cytosol)
   Genes: (MBd2398 and MBd2397 and MBd2396) or (MBd2740 and MBd2741) or (MBd0565 and MBd0566)
   Note: PROTEIN_ASSOCIATION: ( VorA and VorB and VorC ) or ( IorA2 and IorB2 ) or ( IorA1 and IorB1 )
PROTEIN_CLASS:

28. indolepyruvate ferredoxin oxidoreductase hydroxyphenylpyvurate (IOR3_b)
   CO2 + 2 ferredoxin reduced 24Fe 4S + H + 4 Hydroxyphenylacetyl CoA -> 3 4 Hydroxyphenyl pyruvate + Coenzyme A + 2 ferredoxin oxidized 24Fe 4S  (cytosol)
   Genes: (MBd2740 and MBd2741) or (MBd0565 and MBd0566)
   Note: PROTEIN_ASSOCIATION: ( IorA2 and IorB2 ) or ( IorA1 and IorB1 )
PROTEIN_CLASS:

29. tyrosine transaminase (TYRTA_b), EC 2.6.1.1, 2.6.1.5, 2.6.1.57
   3 4 Hydroxyphenyl pyruvate + L Glutamate -> 2 Oxoglutarate + L Tyrosine  (cytosol)
   Genes: MBd2323 or MBd2171 or MBd1820
   Note: PROTEIN_ASSOCIATION: ( AspB2 ) or ( AspB1 ) or ( TyrB )
PROTEIN_CLASS: 2.6.1.5

30. tryptophan synthase indoleglycerol phosphate (TRPS3), EC 4.1.2.8, 4.2.1.20
   C 3 Indolyl glycerol 3 phosphate -> Glyceraldehyde 3 phosphate + Indole  (cytosol)
   Genes: MBd1424
   Note: PROTEIN_ASSOCIATION: TrpA
PROTEIN_CLASS: 4.2.1.20

31. tryptophan synthase indole (TRPS2), EC 4.2.1.122, 4.2.1.20
   Indole + L Serine -> H2O + L Tryptophan  (cytosol)
   Genes: MBd1423 or MBd1534
   Note: PROTEIN_ASSOCIATION: TrpB
PROTEIN_CLASS: 4.2.1.20

32. 3 phosphoshikimate 1 carboxyvinyltransferase (PSCVT_b), EC 2.5.1.19
   5 O 1 Carboxyvinyl 3 phosphoshikimate + Phosphate -> Phosphoenolpyruvate + Shikimate 5 phosphate  (cytosol)
   Genes: MBd4061
   Note: PROTEIN_ASSOCIATION: AroA
PROTEIN_CLASS: 2.5.1.19

33. shikimate dehydrogenase (SHK3Dr_b), EC 1.1.1.25, 1.1.1.282
   Nicotinamide adenine dinucleotide phosphate + Shikimate -> 3 Dehydroshikimate + H + Nicotinamide adenine dinucleotide phosphate reduced  (cytosol)
   Genes: MBd4074
   Note: PROTEIN_ASSOCIATION: AroE
PROTEIN_CLASS: 1.1.1.25

34. 3 dehydroquinate dehydratase (DHQD_b)
   3 Dehydroshikimate + H2O -> 3 Dehydroquinate  (cytosol)
   Genes: MBd4073
   Note: PROTEIN_ASSOCIATION: AroD1
PROTEIN_CLASS: 4.2.1.10

35. 6 deoxy 5 ketofructose 1 phosphate reductase (DKFPR_b)
   6 deoxy 5 ketomannitol 1 phosphate + Nicotinamide adenine dinucleotide -> 6 deoxy 5 ketofructose 1 phosphate + H + Nicotinamide adenine dinucleotide reduced  (cytosol)
   Note: PROTEIN_ASSOCIATION:
PROTEIN_CLASS:

36. phenylacetate CoA ligase (PACCOAL), EC 6.2.1.30
   ATP + Coenzyme A + Phenylacetic acid -> AMP + Phenylacetyl CoA + Diphosphate  (cytosol)
   Genes: MBd2742
   Note: PROTEIN_ASSOCIATION: PaaK
PROTEIN_CLASS: 6.2.1.30

37. phenylacetate CoA ligase hydroxyphenylacetate (PACCOAL2), EC 6.2.1.-
   4 Hydroxyphenylacetate + ATP + Coenzyme A -> AMP + 4 Hydroxyphenylacetyl CoA + Diphosphate  (cytosol)
   Genes: MBd2742
   Note: PROTEIN_ASSOCIATION: PaaK
PROTEIN_CLASS: 6.2.1.30

38. phenylacetate CoA ligase indoleacetate (PACCOAL3)
   ATP + Coenzyme A + Indole 3 acetate -> AMP + S 2 indol 3 yl acetyl CoA + Diphosphate  (cytosol)
   Genes: MBd2742
   Note: PROTEIN_ASSOCIATION: PaaK
PROTEIN_CLASS: 6.2.1.30

39. prephenate dehydratase (PPNDH), EC 4.2.1.51, 4.2.1.91
   H + Prephenate -> CO2 + H2O + Phenylpyruvate  (cytosol)
   Genes: MBd2844
   Note: PROTEIN_ASSOCIATION: PheA
PROTEIN_CLASS: 4.2.1.51